A KEGG organism pathway
Organism: Proteus sp. NMG38-2 (Prokaryotes > Bacteria > Enterobacteria > Proteus)
The steps and any description are KEGG's general ones. This genome's genes are matched to them by orthology.
Only part of this genome's gene assignments is listed here.

Reaction sequence 1:
(1) Acetyl-CoA <=> Acetyl phosphate. Acetyl-CoA + Orthophosphate <=> CoA + Acetyl phosphate (R00230, EC 2.3.1.8). Catalysed by phosphate acetyltransferase: pta (LG402_13295).
(2) Acetyl phosphate <=> Acetate. ATP + Acetate <=> ADP + Acetyl phosphate (R00315, EC 2.7.2.1). Catalysed by acetate kinase: ackA (LG402_13290).

Reaction sequence 2 (genes listed for only part of it):
(1) Acetyl-CoA => Pyruvate. Reaction R01196 or R10866.
(2) Pyruvate => Phosphoenolpyruvate. Reaction R00199 or R00206.
(3) Phosphoenolpyruvate => Oxaloacetate. Orthophosphate + Oxaloacetate <=> H2O + Phosphoenolpyruvate + CO2 (R00345, EC 4.1.1.31). Catalysed by phosphoenolpyruvate carboxylase: ppc (LG402_00465).
(4) Oxaloacetate => (S)-Malate. (S)-Malate + NAD+ <=> Oxaloacetate + NADH + H+ (R00342, EC 1.1.1.37). Catalysed by malate dehydrogenase: mdh (LG402_01410).
(5) (S)-Malate <=> Fumarate. (S)-Malate <=> Fumarate + H2O (R01082, EC 4.2.1.2). Catalysed by fumarate hydratase, class II: fumC (LG402_09250).
(6) Fumarate <=> Succinate. Quinone + Succinate <=> Hydroquinone + Fumarate (R02164, EC 1.3.5.1). Catalysed by succinate dehydrogenase flavoprotein subunit: sdhA (LG402_05575); succinate dehydrogenase iron-sulfur subunit: LG402_05580; succinate dehydrogenase membrane anchor subunit: sdhD (LG402_05570); succinate dehydrogenase flavoprotein subunit: frdA (LG402_02390); succinate dehydrogenase subunit C: frdC (LG402_02380); succinate dehydrogenase subunit D: frdD (LG402_02375).
(7) Succinate => Succinyl-CoA. ATP + Succinate + CoA <=> ADP + Orthophosphate + Succinyl-CoA (R00405, EC 6.2.1.5). Catalysed by succinyl-CoA synthetase alpha subunit: sucD (LG402_05600); succinyl-CoA synthetase beta subunit: sucC (LG402_05595).
(8) Succinyl-CoA => 2-Oxoglutarate. Reaction R01197.
(9) 2-Oxoglutarate => Isocitrate. Isocitrate + NADP+ <=> 2-Oxoglutarate + CO2 + NADPH + H+ (R00267, EC 1.1.1.42). Catalysed by isocitrate dehydrogenase: icd (LG402_07680).
(10) Isocitrate => cis-Aconitate. Isocitrate <=> cis-Aconitate + H2O (R01900, EC 4.2.1.3). Catalysed by aconitate hydratase 2 / 2-methylisocitrate dehydratase: acnB (LG402_14780); aconitate hydratase A / 2-methylisocitrate dehydratase: acnA (LG402_09125).
(11) cis-Aconitate => Citrate. Citrate <=> cis-Aconitate + H2O (R01325, EC 4.2.1.3). Catalysed by aconitate hydratase 2 / 2-methylisocitrate dehydratase: acnB; aconitate hydratase A / 2-methylisocitrate dehydratase: acnA.
(12) Citrate => (3S)-Citryl-CoA. Reaction R01322.
(13) (3S)-Citryl-CoA => Oxaloacetate + Acetyl-CoA. Reaction R00354.

Further reactions:
  Acetyl-CoA => Malonyl-CoA. ATP + Acetyl-CoA + HCO3- <=> ADP + Orthophosphate + Malonyl-CoA (R00742, EC 6.4.1.2). Catalysed by acetyl-CoA carboxylase, biotin carboxylase subunit: accC (LG402_02635); acetyl-CoA carboxylase carboxyl transferase subunit beta: accD (LG402_13410); acetyl-CoA carboxylase biotin carboxyl carrier protein: accB (LG402_02640).
  CO2 => Formate. CO2 + Hydrogen <=> Formate (R12754, EC 1.17.98.5). Catalysed by formate dehydrogenase (hydrogenase) / hydrogen-dependent carbon dioxide reductase: fdhF (LG402_02325), fdhF (LG402_19980).
  10-Formyltetrahydrofolate => 5,10-Methenyltetrahydrofolate. 5,10-Methenyltetrahydrofolate + H2O <=> 10-Formyltetrahydrofolate + H+ (R01655, EC 3.5.4.9). Catalysed by methylenetetrahydrofolate dehydrogenase (NADP+) / methenyltetrahydrofolate cyclohydrolase: folD (LG402_16355).
  5,10-Methenyltetrahydrofolate => 5,10-Methylenetetrahydrofolate. 5,10-Methylenetetrahydrofolate + NADP+ <=> 5,10-Methenyltetrahydrofolate + NADPH (R01220, EC 1.5.1.5). Catalysed by methylenetetrahydrofolate dehydrogenase (NADP+) / methenyltetrahydrofolate cyclohydrolase: folD.
  5,10-Methylenetetrahydrofolate => 5-Methyltetrahydrofolate. 5-Methyltetrahydrofolate + NAD+ <=> 5,10-Methylenetetrahydrofolate + NADH + H+ (R07168, EC 1.5.1.54). Catalysed by methylenetetrahydrofolate reductase (NADH): metF (LG402_19600).
  Acetate => Acetyl-CoA. ATP + Acetate + CoA <=> AMP + Diphosphate + Acetyl-CoA (R00235, EC 6.2.1.1). Catalysed by acetyl-CoA synthetase: acs (LG402_20175).

This pathway is Carbon fixation pathways in prokaryotes - Proteus sp. NMG38-2.
KEGG pathway pron00720
Class: Metabolism > Energy metabolism

Modules complete in this genome:
  Phosphate acetyltransferase-acetate kinase pathway, acetyl-CoA => acetate (M00579)
